Pyruvate metabolism in Escherichia coli DEC4B
Subsystem of AGORA2 Escherichia coli DEC4B, a genome-scale metabolic model of Escherichia coli DEC4B, version 2.01. It holds 34 reactions and 66 genes.

reaction | equation | compartment | EC | gene rule | PMID
S-(2-Hydroxyacyl)glutathione hydrolase | H2O + S-(2-Hydroxyacyl)glutathione <-> 2-Hydroxy carboxylate + Reduced glutathione | cytosol | - | WP_000286494.1 | -
Lactoylglutathione Lyase | Reduced glutathione + methylglyoxal -> (R)-S-lactoylglutathionate(1-) | cytosol | 4.4.1.5 | BC31_RS16555 or WP_001237796.1 | -
Hydroxyacylglutathione Hydrolase | H2O + (R)-S-lactoylglutathionate(1-) -> Reduced glutathione + H+ + D-lactate | cytosol | 3.1.2.6 | (WP_001052715.1 or BC31_RS00160) or WP_000286494.1 | -
D-Lactate dehydrogenase irreversible | 2 Ferricytochrome c + D-lactate -> 2 Ferrocytochrome C + 2 H+ + Pyruvate | cytosol | 1.1.2.4, 1.1.2.5 | BC31_RS13310 or BC31_RS17710 or WP_000097342.1 | -
2-aceto-2-hydroxybutanoate synthase | 2-Oxobutanoate + H+ + Pyruvate -> (S)-2-Aceto-2-hydroxybutanoate + CO2 | cytosol | 2.2.1.6 | WP_000168421.1 or WP_000751612.1 | -
4-hydroxy-2-oxohexanoate pyruvate-lyase (propanal-forming) | Propanal + Pyruvate <-> 4-Hydroxy-2-oxohexanoate | cytosol | - | WP_001013525.1 or BC31_RS24735 | -
D-Lactate Dehydrogenase | D-lactate + NAD+ <-> H+ + NADH + Pyruvate | cytosol | 1.1.1.28 | (BC31_RS13310 or WP_000097342.1 or BC31_RS17710) or (BC31_RS17710 or WP_000097342.1 or BC31_RS13310) | -
pyruvate formate lyase | CoA + Pyruvate -> Acetyl-CoA + Formate | cytosol | 2.3.1.54 | (BC31_RS21905 or BC31_RS03705 or BC31_RS08485) or (BC31_RS22310 or BC31_RS21910 or BC31_RS03700) | -
acetaldehyde dehydrogenase (acetylating) | Acetaldehyde + CoA + NAD+ <-> Acetyl-CoA + H+ + NADH | cytosol | 1.2.1.10 | WP_000044300.1 or BC31_RS11535 or BC31_RS00720 | -
Acetyl-CoA:carbon-dioxide ligase (ADP-forming) | Acetyl-CoA + Carboxybiotin-carboxyl-carrier protein -> Holocarboxylase (biotin covalent bound to Lys residue of apoC) + Malonyl-CoA | cytosol | 6.4.1.2 | BC31_RS12425 and BC31_RS25560 | -
Pyruvate-flavodoxin oxidoreductase (EC 1.2.7.-) | Acetyl-CoA + CO2 + Reduced ferredoxin <-> CoA + Oxidized ferredoxin + H+ + Pyruvate | cytosol | 1.2.7.1 | BC31_RS17700 | -
pyruvate oxidase | H2O + Pyruvate + Ubiquinone-8 -> Acetate + CO2 + Ubiquinol-8 | cytosol | 1.2.2.2 | BC31_RS22050 | -
acetate kinase | Acetate + ATP <-> Acetyl phosphate + ADP | cytosol | 2.7.2.1 | (BC31_RS12520 or WP_000095707.1 or BC31_RS08480) or (BC31_RS08480 or WP_001301837.1) | -
acylphosphatase (2) | Acetyl phosphate + H2O -> Acetate + H+ + phosphate | cytosol | 3.6.1.7 | BC31_RS21590 | -
Pyrophosphate:acetate phosphotransferase | Acetate + Diphosphate -> Acetyl phosphate + phosphate | cytosol | - | BC31_RS24905 or WP_000038002.1 or BC31_RS23905 or WP_000855395.1 or WP_000661633.1 | -
phosphotransacetylase | Acetyl-CoA + phosphate <-> Acetyl phosphate + CoA | cytosol | 2.3.1.8 | WP_000582946.1 or WP_000086716.1 or BC31_RS12515 | -
pyruvate oxidase | H+ + O2 + phosphate + Pyruvate -> Acetyl phosphate + CO2 + Hydrogen peroxide | cytosol | 1.2.3.3 | WP_000815358.1 | -
Formate-hydrogen lyase | Formate + H+ -> CO2 + Hydrogen | cytosol | 1.2.1.2, 1.12.1.2 | - | -
D-lactate dehydrogenase | D-lactate + Ubiquinone-8 -> Pyruvate + Ubiquinol-8 | cytosol | 1.1.2.4 | BC31_RS17710 or WP_000097342.1 or BC31_RS13310 | -
aldehyde dehydrogenase (aminoacetaldehyde, nad[c]) | Aminoacetaldehyde + H2O + NAD+ <-> Glycine + 2 H+ + NADH | cytosol | 1.2.1.3 | WP_001075666.1 or WP_000048659.1 or WP_000115947.1 or WP_000153502.1 or WP_001301920.1 | -
(R)-Acetoin racemase | (R)-Acetoin <-> (S)-Acetoin | cytosol | - | WP_000816280.1 or BC31_RS07315 | -
2-Oxogluterate synthase | CO2 + NADH + Succinyl-CoA -> 2-Oxoglutarate + CoA + NAD+ | cytosol | 1.2.4.2, 1.8.1.4, 2.3.1.61 | BC31_RS23060 or BC31_RS23055 | -
alcohol dehydrogenase (glycerol) | D-Glyceraldehyde + H+ + NADH <-> Glycerol + NAD+ | cytosol | 1.1.1.1 | (BC31_RS18075 or BC31_RS02085 or BC31_RS00720 or BC31_RS06140 or BC31_RS24870) or WP_001186359.1 | -
Alcohol Dehydrogenase (L-Lactaldehyde) | (S)-lactaldehyde + NAD+ -> H+ + methylglyoxal + NADH | cytosol | 1.1.1.21, 1.1.1.6 | WP_001186359.1 | -
Lactaldehyde Dehydrogenase | H2O + (S)-lactaldehyde + NAD+ -> 2 H+ + L-lactate + NADH | cytosol | 1.2.1.22 | BC31_RS06150 or BC31_RS17795 | -
S lactate acetaldehyde lyase formate forming | L-lactate -> Acetaldehyde + Formate | cytosol | - | BC31_RS01610 | -
L-Lactate dehydrogenase, irreversible | 2 Ferricytochrome c + L-lactate -> 2 Ferrocytochrome C + 2 H+ + Pyruvate | cytosol | - | BC31_RS06065 | -
L-Lactate dehydrogenase (ubiquinone) | L-lactate + Ubiquinone-8 -> Pyruvate + Ubiquinol-8 | cytosol | 1.1.2.3 | BC31_RS06065 | -
L-Lactate dehydrogenase (menaquinone) | L-lactate + Menaquinone 8 -> Menaquinol 8 + Pyruvate | cytosol | 1.1.2.3 | BC31_RS06065 | -
Lactaldehyde reductase (glycolaldehyde) | glycolaldehyde + H+ + NADH <-> 1,2-Ethanediol + NAD+ | cytosol | - | WP_000013588.1 or BC31_RS10085 | -
Malic Enzyme (NADP) | L-malate + NADP+ -> CO2 + NADPH + Pyruvate | cytosol | 1.1.1.40 | BC31_RS11495 | -
Methylglyoxal Synthase | Dihydroxyacetone phosphate -> methylglyoxal + phosphate | cytosol | 4.2.3.3 | WP_000424181.1 or BC31_RS21615 | -
phosphoenolpyruvate carboxylase | CO2 + H2O + Phosphoenolpyruvate -> H+ + Oxaloacetate + phosphate | cytosol | 4.1.1.31 | WP_001005582.1 or BC31_RS03680 | -
Pyrophosphate:oxaloacetate carboxy-lyase (transphosphorylating) | Oxaloacetate + Diphosphate -> CO2 + Phosphoenolpyruvate + phosphate | cytosol | - | BC31_RS09465 or WP_000122080.1 | -

Genes: WP_000286494.1, WP_001075666.1, WP_000048659.1, WP_000115947.1, WP_000153502.1, WP_001301920.1, WP_000044300.1, BC31_RS11535, BC31_RS00720, BC31_RS12425, BC31_RS25560, WP_000168421.1, WP_000751612.1, BC31_RS12520, WP_000095707.1, BC31_RS08480, WP_001301837.1, WP_000816280.1, BC31_RS07315, BC31_RS21590, BC31_RS23060, BC31_RS23055, BC31_RS18075, BC31_RS02085, BC31_RS06140, BC31_RS24870, WP_001186359.1, BC31_RS13310, BC31_RS17710, WP_000097342.1, WP_001052715.1, BC31_RS00160, WP_001013525.1, BC31_RS24735, BC31_RS01610, BC31_RS06150, BC31_RS17795, WP_000013588.1, BC31_RS10085, BC31_RS16555, WP_001237796.1, BC31_RS06065, BC31_RS11495, WP_000424181.1, BC31_RS21615, BC31_RS21905, BC31_RS03705, BC31_RS08485, BC31_RS22310, BC31_RS21910, BC31_RS03700, BC31_RS17700, BC31_RS22050, WP_001005582.1, BC31_RS03680, BC31_RS24905, WP_000038002.1, BC31_RS23905, WP_000855395.1, WP_000661633.1, BC31_RS09465, WP_000122080.1, WP_000582946.1, WP_000086716.1, BC31_RS12515, WP_000815358.1